S1SBMLmodel (MolecularBioinformatics/NAD-GSMM): Mitochondrial transporters - characterised
Organism: Homo sapiens
30 reactions and 16 genes.

1. SUCCt2m Dicarboxylate carrier (DIC) - antiport succinate for phosphate
   Orthophosphate [unknownCompartment2] + Succinate [unknownCompartment1] <=> Orthophosphate [unknownCompartment1] + Succinate [unknownCompartment2]
   Genes: SLC25A10

2. r0830 Dicarboxylate carrier (DIC) - antiport succinate for sulfite
   Sulfite [unknownCompartment2] + Succinate [unknownCompartment1] <=> Sulfite [unknownCompartment1] + Succinate [unknownCompartment2]
   Genes: SLC25A10

3. MALSO3tm Dicarboxylate carrier (DIC) - antiport malate for sulfite
   (S)-Malate [unknownCompartment1] + Sulfite [unknownCompartment2] <=> (S)-Malate [unknownCompartment2] + Sulfite [unknownCompartment1]
   Genes: SLC25A10

4. MALtm Dicarboxylate carrier (DIC) - antiport malate for phosphate
   (S)-Malate [unknownCompartment1] + Orthophosphate [unknownCompartment2] <=> (S)-Malate [unknownCompartment2] + Orthophosphate [unknownCompartment1]
   Genes: SLC25A10

5. MALTSULtm Dicarboxylate carrier (DIC) - antiport malate for thiosulfate
   (S)-Malate [unknownCompartment1] + Thiosulfate [unknownCompartment2] <=> (S)-Malate [unknownCompartment2] + Thiosulfate [unknownCompartment1]
   Genes: SLC25A10

6. MALSO4tm Dicarboxylate carrier (DIC) - antiport malate for sulfate
   (S)-Malate [unknownCompartment1] + Sulfate [unknownCompartment2] <=> (S)-Malate [unknownCompartment2] + Sulfate [unknownCompartment1]
   Genes: SLC25A10

7. SUCCt3m MitoCore Dicarboxylate carrier (DIC) - antiport succinate for malate
   (S)-Malate [unknownCompartment2] + Succinate [unknownCompartment1] <=> (S)-Malate [unknownCompartment1] + Succinate [unknownCompartment2]
   Genes: SLC25A10

8. CITtamB Citrate Carrier (CIC) - Citrate for Malate
   Citrate [unknownCompartment2] + H [unknownCompartment1] + Proton Motive Force [unknownCompartment1] + (S)-Malate [unknownCompartment1] => Citrate [unknownCompartment1] + H [unknownCompartment2] + Proton Motive Force [unknownCompartment2] + (S)-Malate [unknownCompartment2]
   Genes: SLC25A1

9. PIt2mB MitoCore Phosphate carrier (PIC) - Symport phosphate and H+ together
   H [unknownCompartment1] + 0.18 Proton Motive Force [unknownCompartment1] + Orthophosphate [unknownCompartment1] <=> H [unknownCompartment2] + 0.18 Proton Motive Force [unknownCompartment2] + Orthophosphate [unknownCompartment2]
   Genes: SLC25A3

10. ATPtmB MitoCore ADP/ATP carrier - antiport ATP for ADP
   ADP [unknownCompartment1] + ATP [unknownCompartment2] + 0.82 Proton Motive Force [unknownCompartment1] <=> ADP [unknownCompartment2] + ATP [unknownCompartment1] + 0.82 Proton Motive Force [unknownCompartment2]
   Genes: SLC25A4 or SLC25A5 or COBRAProtein367

11. COAtmB MitoCore CoA carrier (CoAPC) - antiport CoA for AMP
   AMP [unknownCompartment2] + CoA [unknownCompartment1] + 1.64 Proton Motive Force [unknownCompartment2] => AMP [unknownCompartment1] + CoA [unknownCompartment2] + 1.64 Proton Motive Force [unknownCompartment1]
   Genes: SLC25A42 Closed in the default model.

12. r0913 Citrate Carrier (CIC) - Isocitrate for Malate
   H [unknownCompartment1] + Proton Motive Force [unknownCompartment1] + Isocitrate [unknownCompartment2] + (S)-Malate [unknownCompartment1] => H [unknownCompartment2] + Proton Motive Force [unknownCompartment2] + Isocitrate [unknownCompartment1] + (S)-Malate [unknownCompartment2]
   Genes: SLC25A1

13. COAtmC MitoCore CoA carrier (CoAPC) - antiport CoA for ADP
   ADP [unknownCompartment2] + CoA [unknownCompartment1] + 0.82 Proton Motive Force [unknownCompartment2] => ADP [unknownCompartment1] + CoA [unknownCompartment2] + 0.82 Proton Motive Force [unknownCompartment1]
   Genes: SLC25A42 Closed in the default model.

14. CITtbm Citrate Carrier (CIC) - Citrate for PEP
   Citrate [unknownCompartment1] + H [unknownCompartment1] + Proton Motive Force [unknownCompartment1] + Phosphoenolpyruvate [unknownCompartment2] => Citrate [unknownCompartment2] + H [unknownCompartment2] + Proton Motive Force [unknownCompartment2] + Phosphoenolpyruvate [unknownCompartment1]
   Genes: SLC25A1

15. ORNt4mB MitoCore Ornithine carrier (ORC1) - antiport ornithine for citrulline
   L-Citrulline [unknownCompartment2] + 0.82 Proton Motive Force [unknownCompartment1] + L-Ornithine [unknownCompartment1] <=> L-Citrulline [unknownCompartment1] + 0.82 Proton Motive Force [unknownCompartment2] + L-Ornithine [unknownCompartment2]
   Genes: SLC25A15

16. r2398B MitoCore Ornithine carrier (ORC1) - antiport lysine for citrulline
   L-Citrulline [unknownCompartment2] + 0.82 Proton Motive Force [unknownCompartment1] + L-Lysine [unknownCompartment1] <=> L-Citrulline [unknownCompartment1] + 0.82 Proton Motive Force [unknownCompartment2] + L-Lysine [unknownCompartment2]
   Genes: SLC25A15

17. r2402B MitoCore Ornithine carrier (ORC1) - arginine for citrulline
   L-Arginine [unknownCompartment1] + L-Citrulline [unknownCompartment2] + 0.82 Proton Motive Force [unknownCompartment1] <=> L-Arginine [unknownCompartment2] + L-Citrulline [unknownCompartment1] + 0.82 Proton Motive Force [unknownCompartment2]
   Genes: SLC25A15

18. LYStmB MitoCore Basic amino acid carrier (hBAC) - lysine
   0.82 Proton Motive Force [unknownCompartment1] + L-Lysine [unknownCompartment1] <=> 0.82 Proton Motive Force [unknownCompartment2] + L-Lysine [unknownCompartment2]
   Genes: SLC25A29

19. ORNt3mB MitoCore Basic amino acid carrier (hBAC) - ornithine
   0.82 Proton Motive Force [unknownCompartment2] + L-Ornithine [unknownCompartment2] <=> 0.82 Proton Motive Force [unknownCompartment1] + L-Ornithine [unknownCompartment1]
   Genes: SLC25A29

20. r0917 Citrate Carrier (CIC) - Citrate for Isocitrate
   Citrate [unknownCompartment1] + H [unknownCompartment1] + Proton Motive Force [unknownCompartment1] + Isocitrate [unknownCompartment2] => Citrate [unknownCompartment2] + H [unknownCompartment2] + Proton Motive Force [unknownCompartment2] + Isocitrate [unknownCompartment1]
   Genes: SLC25A1

21. ARGtmB MitoCore Basic amino acid carrier (hBAC) - arginine
   L-Arginine [unknownCompartment1] + 0.82 Proton Motive Force [unknownCompartment1] <=> L-Arginine [unknownCompartment2] + 0.82 Proton Motive Force [unknownCompartment2]
   Genes: SLC25A29

22. ACACt2mB MitoCore Pyruvate Carrier - Acetoacetate transport via proton symport
   Acetoacetate [unknownCompartment1] + H [unknownCompartment1] + 0.18 Proton Motive Force [unknownCompartment2] <=> Acetoacetate [unknownCompartment2] + H [unknownCompartment2] + 0.18 Proton Motive Force [unknownCompartment1]
   Genes: MPC1 and MPC2

23. r0917b MitoCore Citrate Carrier (CIC) - Citrate for Isocitrate
   Citrate [unknownCompartment2] + H [unknownCompartment1] + Proton Motive Force [unknownCompartment1] + Isocitrate [unknownCompartment1] => Citrate [unknownCompartment1] + H [unknownCompartment2] + Proton Motive Force [unknownCompartment2] + Isocitrate [unknownCompartment2]
   Genes: SLC25A1

24. FE2tm MitoFerrin carrier
   Fe2 [unknownCompartment1] + 1.64 Proton Motive Force [unknownCompartment1] <=> Fe2 [unknownCompartment2] + 1.64 Proton Motive Force [unknownCompartment2]
   Genes: SLC25A37 or SLC25A28

25. HtmB MitoCore UCP uncoupling protein - Proton Cyto to Proton Mito
   H [unknownCompartment1] + Proton Motive Force [unknownCompartment1] => H [unknownCompartment2] + Proton Motive Force [unknownCompartment2]
   Genes: UCP2 or UCP3

26. GLUt2mB MitoCore Glutamate Carrier (GC2) - Symport L-glutamate with proton together
   L-Glutamate [unknownCompartment1] + H [unknownCompartment1] + 0.18 Proton Motive Force [unknownCompartment1] => L-Glutamate [unknownCompartment2] + H [unknownCompartment2] + 0.18 Proton Motive Force [unknownCompartment2]
   Genes: SLC25A18

27. PYRt2m Pyruvate Carrier - pyruvate transport via proton symport
   H [unknownCompartment1] + 0.18 Proton Motive Force [unknownCompartment1] + Pyruvate [unknownCompartment1] => H [unknownCompartment2] + 0.18 Proton Motive Force [unknownCompartment2] + Pyruvate [unknownCompartment2]
   Genes: MPC1 and MPC2

28. r0830B MitoCore Dicarboxylate carrier (DIC) - antiport succinate for thiosulfate
   Succinate [unknownCompartment1] + Thiosulfate [unknownCompartment2] <=> Succinate [unknownCompartment2] + Thiosulfate [unknownCompartment1]
   Genes: SLC25A10

29. r0829 Dicarboxylate carrier (DIC) - antiport succinate for sulfate
   Sulfate [unknownCompartment2] + Succinate [unknownCompartment1] <=> Sulfate [unknownCompartment1] + Succinate [unknownCompartment2]
   Genes: SLC25A10

30. r1427 Basic amino acid carrier (hBAC) - L-histidine
   L-Histidine [unknownCompartment1] <=> L-Histidine [unknownCompartment2]
   Genes: SLC25A29